iFap484 (opencobra/cobratoolbox): Glyoxylate Metabolism
Organism: an organism or community that the file does not name
3 reactions and 5 genes.

1. lacaldehyde reductase (S-propane-1,2-diol forming) (LCARS), EC 1.1.1.77
   H+ + NADH_C21H29N7O14P2 + L-Lactaldehyde_C3H6O2 ⇌ NAD+_C21H27N7O14P2 + (S)-Propane-1,2-diol_C3H8O2  (cytosol)
   Genes: FAEPRAA2165_01852

2. Phosphoglycolate phosphatase (PGLYCP), EC 3.1.3.18
   H2O_H2O + 2-Phosphoglycolate_C2H5O6P → Phosphate_H3O4P + Glycolate_C2H4O3  (cytosol)
   Genes: FAEPRAA2165_00278 and FAEPRAA2165_01656

3. Hydroxypyruvate reductase (NADH) (HPYRRx), EC 1.1.1.26, 1.1.1.29, 1.1.1.81
   H+ + NADH_C21H29N7O14P2 + Hydroxypyruvate_C3H4O4 → NAD+_C21H27N7O14P2 + (R)-Glycerate_C3H6O4  (cytosol)
   Genes: FAEPRAA2165_02915 and FAEPRAA2165_01388